AGORA2 Salmonella enterica subsp enterica serovar Enteritidis str 638970 15: Vitamin B12 metabolism
Organism: Salmonella enterica subsp enterica serovar Enteritidis str 638970 15
36 reactions and 28 genes.

1. Cobinamide adenyltransferase, EC 2.5.1.17
   ATP + Cobinamide + H+ ⇌ Adenosyl cobinamide + triphosphate(5-)  (cytosol)
   Genes: SEEE7015_RS32225
   MetaNetX MNXR81868

2. Adenosyl cobinamide kinase, EC 2.7.1.156
   Adenosyl cobinamide + ATP → Adenosyl cobinamide phosphate + ADP + H+  (cytosol)
   Genes: SEEE7015_RS36560
   MetaNetX MNXR81559

3. Adenosyl cobinamide phosphate guanyltransferase, EC 2.7.1.156
   Adenosyl cobinamide phosphate + GTP + H+ → Adenosine-GDP-cobinamide + Diphosphate  (cytosol)
   Genes: 938147.3.2613_35.peg
   MetaNetX MNXR356

4. Adenosylcobalamin 5-phosphate synthase, EC 3.1.3.73
   Adenosine-GDP-cobinamide + N1-(alpha-D-ribosyl)-5,6-dimethylbenzimidazole → Adenosylcobalamin + GMP + H+  (cytosol)
   Genes: 938147.3.2614_37.peg
   MetaNetX MNXR81563

5. Adenosyl cobinamide kinase (GTP), EC 2.7.1.156
   Adenosyl cobinamide + GTP → Adenosyl cobinamide phosphate + GDP + H+  (cytosol)
   Genes: SEEE7015_RS36560
   MetaNetX MNXR85460

6. NADH cobIIalamin oxidoreductase, EC 1.16.1.4
   2 Cob(I)alamin + H+ + NAD+ ⇌ 2 Cob(II)alamin + NADH  (cytosol)
   Genes: SEEE7015_RS36385
   MetaNetX MNXR84736

7. precorrin-3B C17-methyltransferase, EC 2.1.1.131
   S-Adenosyl-L-methionine + cobalt-precorrin 3 → S-Adenosyl-L-homocysteine + cobalt-precorrin 4  (cytosol)
   Genes: 938147.3.2603_9.peg or 938147.3.2604_9.peg
   MetaNetX MNXR68567

8. S adenosyl L methionine precorrin 1 C methyltransferase
   S-Adenosyl-L-methionine + Precorrin 1 ⇌ S-Adenosyl-L-homocysteine + dihydrosirohydrochlorin  (cytosol)
   Genes: SEEE7015_RS24705
   MetaNetX MNXR6043

9. S adenosyl L methionine uroporphyrinogen III C methyltransferase
   S-Adenosyl-L-methionine + Uroporphyrinogen III ⇌ S-Adenosyl-L-homocysteine + H+ + Precorrin 1  (cytosol)
   Genes: SEEE7015_RS24705
   MetaNetX MNXR5475

10. precorrin-2 C20-methyltransferase, EC 2.1.1.130
   S-Adenosyl-L-methionine + dihydrosirohydrochlorin → S-Adenosyl-L-homocysteine + H+ + Precorrin 3 A  (cytosol)
   Genes: 938147.3.2607.peg
   MetaNetX MNXR4115

11. sirohydrochlorin dehydrogenase (NAD), EC 1.3.1.76, 2.1.1.107
   dihydrosirohydrochlorin + NAD+ → H+ + NADH + sirohydrochlorin  (cytosol)
   Genes: 938147.3.33_1_2.peg or 938147.3.33_1_2.peg
   MetaNetX MNXR69898

12. sirohydrochlorin cobaltochelatase, irreversible, EC 4.99.1.3
   Co2+ + sirohydrochlorin → cobalt-precorrin 2 + H+  (cytosol)
   Genes: 938147.3.2606_3.peg
   MetaNetX MNXR85382

13. sirohydrochlorin ferrochelatase, EC 2.1.1.107, 1.3.1.76, 4.99.1.4
   Fe2+ + sirohydrochlorin → 3 H+ + Siroheme  (cytosol)
   Genes: SEEE7015_RS36525 or SEEE7015_RS24705
   MetaNetX MNXR69900

14. precorrin-4 C11-methyltransferase, EC 2.1.1.133
   S-Adenosyl-L-methionine + cobalt-precorrin 4 → S-Adenosyl-L-homocysteine + cobalt-precorrin 5 + H+  (cytosol)
   MetaNetX MNXR68568

15. precorrin-5 C1-methyltransferase, EC 2.1.1.-
   S-Adenosyl-L-methionine + cobalt-precorrin 5 + H2O → Acetaldehyde + S-Adenosyl-L-homocysteine + cobalt-precorrin 6 + H+  (cytosol)
   MetaNetX MNXR68569

16. precorrin-6A reductase, EC 1.3.1.54
   cobalt-precorrin 6 + H+ + NADPH → cobalt-dihydro-precorrin 6 + NADP+  (cytosol)
   Genes: 938147.3.2605_15.peg
   MetaNetX MNXR82030

17. precorrin-6Y C5,15-methyltransferase (decarboxylating), EC 2.1.1.132
   2 S-Adenosyl-L-methionine + cobalt-dihydro-precorrin 6 → 2 S-Adenosyl-L-homocysteine + CO2 + cobalt-precorrin 8 + H+  (cytosol)
   Genes: 938147.3.2600_21.peg
   MetaNetX MNXR71639

18. precorrin-8X methylmutase, EC 5.4.1.2
   cobalt-precorrin 8 ⇌ Cobyrinate  (cytosol)
   Genes: 938147.3.2598_24.peg
   MetaNetX MNXR82041

19. Cob(II)yrinate a,c-diamide synthase (glutamine-hydrolysing), EC 6.3.1.-
   2 ATP + Cobyrinate + 2 L-glutamine + H2O → 2 ADP + Cob(II)yrinate a,c diamide + 2 L-glutamate + H+ + Diphosphate  (cytosol)
   Genes: 938147.3.2596_27.peg
   MetaNetX MNXR82083

20. cob(II)yrinic acid a,c-diamide reductase, EC 1.16.8.1
   2 Cob(II)yrinate a,c diamide + NADH → 2 Cob(I)yrinate a,c diamide + H+ + NAD+  (cytosol)
   MetaNetX MNXR71302

21. cob(I)yrinic acid a,c-diamide adenosyltransferase, EC 2.5.1.17
   ATP + Cob(I)yrinate a,c diamide + H+ → Adenosyl cobyrinate diamide + triphosphate(5-)  (cytosol)
   Genes: 938147.3.1657_31.peg or 938147.3.2581_31.peg
   MetaNetX MNXR82082

22. adenosylcobyric acid synthase (glutamine-hydrolysing), EC 6.3.5.10
   Adenosyl cobyrinate diamide + 4 ATP + 4 L-glutamine + 4 H2O → adenosyl-cobyric acid + 4 ADP + 4 L-glutamate + 4 H+ + 4 phosphate  (cytosol)
   Genes: 938147.3.2612.peg
   MetaNetX MNXR81554

23. adenosylcobinamide-phosphate synthase, EC 6.3.1.10
   adenosyl-cobyric acid + 1-Aminopropan-2-ol + ATP → Adenosyl cobinamide + ADP + H+ + phosphate  (cytosol)
   Genes: 938147.3.2613_35.peg or 938147.3.2738.peg
   MetaNetX MNXR81553

24. adenosylcobinamide-phosphate synthase, EC 6.3.1.10
   adenosyl-cobyric acid + D-1-Aminopropan-2-ol O-phosphate + ATP → Adenosyl cobinamide phosphate + ADP + H+ + phosphate  (cytosol)
   Genes: 938147.3.2597_33.peg
   MetaNetX MNXR469

25. Precorrin-5 C1-methyltransferase, step 2
   S-Adenosyl-L-methionine + Cobalt-precorrin-5b → S-Adenosyl-L-homocysteine + cobalt-precorrin 6  (cytosol)
   Genes: 938147.3.2599_13.peg
   MetaNetX MNXR71638

26. Oxygen Independent coproporphyrinogen-III oxidase, EC 1.3.99.22
   2 S-Adenosyl-L-methionine + Coproporphyrinogen III → 2 CO2 + 2 5-Deoxyadenosine + 2 L-methionine + Protoporphyrinogen IX  (cytosol)
   Genes: SEEE7015_RS34685
   MetaNetX MNXR1273

27. protoporphyrinogen oxidase (anaerobic), EC 1.3.3.4
   3 Fumarate + Protoporphyrinogen IX → Protoporphyrin + 3 Succinate  (cytosol)
   Genes: SEEE7015_RS46235
   MetaNetX MNXR69778

28. L threonine kinase, EC 2.7.1.177
   ATP + L-threonine → ADP + H+ + L-Threonine O-3-phosphate  (cytosol)
   MetaNetX MNXR27465

29. threonine-phosphate decarboxylase, EC 4.1.1.81
   H+ + L-Threonine O-3-phosphate → D-1-Aminopropan-2-ol O-phosphate + CO2  (cytosol)
   Genes: 938147.3.806.peg
   MetaNetX MNXR5061

30. precorrin-3B C17-methyltransferase, EC 2.1.1.131
   S-Adenosyl-L-methionine + Precorrin 3B → S-Adenosyl-L-homocysteine + 3 H+ + Precorrin 4  (cytosol)
   Genes: 938147.3.2603_9.peg or 938147.3.2604_9.peg
   MetaNetX MNXR4114

31. precorrin-4 C11-methyltransferase, EC 2.1.1.133
   S-Adenosyl-L-methionine + Precorrin 4 → S-Adenosyl-L-homocysteine + H+ + Precorrin 5  (cytosol)
   Genes: 938147.3.2602.peg
   MetaNetX MNXR4113

32. precorrin-6A reductase, EC 1.3.1.54
   H+ + NADPH + Precorrin 6A → NADP+ + Precorrin 6B  (cytosol)
   Genes: 938147.3.2605_15.peg
   MetaNetX MNXR83575

33. precorrin-6Y C5,15-methyltransferase (decarboxylating), EC 2.1.1.132
   2 S-Adenosyl-L-methionine + Precorrin 6B → 2 S-Adenosyl-L-homocysteine + CO2 + 2 H+ + Precorrin 8  (cytosol)
   Genes: 938147.3.2601_17.peg
   MetaNetX MNXR82040

34. precorrin-8X methylmutase, EC 5.4.1.2
   H+ + Precorrin 8 → Hydrogenobyrinate  (cytosol)
   Genes: 938147.3.2598_24.peg
   MetaNetX MNXR83577

35. Hydrogenobyrinate  <=> Hydrogenobyrinate a,c diamide, EC 6.3.5.9, 6.3.5.11
   2 ATP + 2 L-glutamine + H2O + Hydrogenobyrinate → 2 ADP + 2 L-glutamate + H+ + Hydrogenobyrinate a,c diamide + Diphosphate  (cytosol)
   Genes: 938147.3.2596_27.peg
   MetaNetX MNXR69835

36. alpha-ribazole 5-phosphate phosphatase, EC 3.1.3.-
   N1-(5-Phospho-alpha-D-ribosyl)-5,6-dimethylbenzimidazole + H2O → phosphate + N1-(alpha-D-ribosyl)-5,6-dimethylbenzimidazole  (cytosol)
   Genes: SEEE7015_RS28370
   MetaNetX MNXR4671

Genes: 938147.3.2613_35.peg, 938147.3.2738.peg, 938147.3.2597_33.peg, 938147.3.2612.peg, SEEE7015_RS36560, 938147.3.2614_37.peg, SEEE7015_RS32225, SEEE7015_RS36385, 938147.3.2603_9.peg, 938147.3.2604_9.peg, 938147.3.2599_13.peg, 938147.3.2600_21.peg, 938147.3.2605_15.peg, 938147.3.2598_24.peg, SEEE7015_RS34685, 938147.3.1657_31.peg, 938147.3.2581_31.peg, 938147.3.2596_27.peg, SEEE7015_RS24705, 938147.3.2602.peg, 938147.3.2607.peg, 938147.3.2601_17.peg, SEEE7015_RS46235, SEEE7015_RS28370, 938147.3.2606_3.peg, 938147.3.33_1_2.peg, SEEE7015_RS36525, 938147.3.806.peg